A KEGG organism pathway
Organism: Streptomonospora nanhaiensis (Prokaryotes > Bacteria > Actinomycetota > Streptomonospora)
Derived from the reference map by orthology, which does not show that the pathway is active here.

Reaction sequence 1:
(1) beta-D-Glucose 6-phosphate => D-Glucono-1,5-lactone 6-phosphate. beta-D-Glucose 6-phosphate + NADP+ <=> D-Glucono-1,5-lactone 6-phosphate + NADPH + H+ (R02736, EC 1.1.1.363, 1.1.1.49). Catalysed by glucose-6-phosphate 1-dehydrogenase: zwf (OUQ99_09315), zwf (OUQ99_30690). Alternatively: beta-D-Glucose 6-phosphate + NAD+ <=> D-Glucono-1,5-lactone 6-phosphate + NADH + H+ (R10907, EC 1.1.1.363). Catalysed by glucose-6-phosphate 1-dehydrogenase: zwf.
(2) D-Glucono-1,5-lactone 6-phosphate => 6-Phospho-D-gluconate. D-Glucono-1,5-lactone 6-phosphate + H2O <=> 6-Phospho-D-gluconate (R02035, EC 3.1.1.31). Catalysed by 6-phosphogluconolactonase: pgl (OUQ99_09305).
(3) 6-Phospho-D-gluconate => D-Ribulose 5-phosphate. 6-Phospho-D-gluconate + NADP+ <=> D-Ribulose 5-phosphate + CO2 + NADPH + H+ (R01528, EC 1.1.1.44). Catalysed by 6-phosphogluconate dehydrogenase: gnd (OUQ99_00015), gndA (OUQ99_12300). Alternatively: 6-Phospho-D-gluconate + NAD+ <=> D-Ribulose 5-phosphate + CO2 + NADH + H+ (R10221, EC 1.1.1.343). Catalysed by 6-phosphogluconate dehydrogenase: gnd, gndA.
(4) D-Ribulose 5-phosphate <=> D-Xylulose 5-phosphate (R01529, EC 5.1.3.1). Catalysed by ribulose-phosphate 3-epimerase: rpe (OUQ99_22905).
(5) From the product of step 3: D-Ribulose 5-phosphate <=> D-Ribose 5-phosphate. D-Ribose 5-phosphate <=> D-Ribulose 5-phosphate (R01056, EC 5.3.1.6). Catalysed by ribose 5-phosphate isomerase B: OUQ99_06795, OUQ99_21635.
(6) D-Ribose 5-phosphate + D-Xylulose 5-phosphate <=> Sedoheptulose 7-phosphate + D-Glyceraldehyde 3-phosphate. Sedoheptulose 7-phosphate + D-Glyceraldehyde 3-phosphate <=> D-Ribose 5-phosphate + D-Xylulose 5-phosphate (R01641, EC 2.2.1.1). Catalysed by transketolase: OUQ99_04205, OUQ99_04210, tkt (OUQ99_09325), OUQ99_17970, OUQ99_17975.
(7) Sedoheptulose 7-phosphate + D-Glyceraldehyde 3-phosphate <=> D-Erythrose 4-phosphate + D-Fructose 6-phosphate (R08575, EC 2.2.1.2). Catalysed by transaldolase: tal (OUQ99_09320).
(8) D-Erythrose 4-phosphate + D-Xylulose 5-phosphate <=> D-Fructose 6-phosphate + D-Glyceraldehyde 3-phosphate. D-Fructose 6-phosphate + D-Glyceraldehyde 3-phosphate <=> D-Erythrose 4-phosphate + D-Xylulose 5-phosphate (R01067, EC 2.2.1.1). Catalysed by transketolase: OUQ99_04205, OUQ99_04210, tkt, OUQ99_17970, OUQ99_17975.
(9) D-Fructose 6-phosphate <=> alpha-D-Glucose 6-phosphate. alpha-D-Glucose 6-phosphate <=> D-Fructose 6-phosphate (R13199, EC 5.3.1.9). Catalysed by glucose-6-phosphate isomerase: pgi (OUQ99_11440).
(10) alpha-D-Glucose 6-phosphate <=> beta-D-Glucose 6-phosphate (R02739, EC 5.3.1.9). Catalysed by glucose-6-phosphate isomerase: pgi.

Reaction sequence 2:
(1) alpha-D-Glucose => alpha-D-Glucose 6-phosphate. ATP + alpha-D-Glucose <=> ADP + alpha-D-Glucose 6-phosphate (R01786, EC 2.7.1.2). Catalysed by glucokinase: OUQ99_08555, OUQ99_27440. Alternatively: Polyphosphate + alpha-D-Glucose <=> Polyphosphate + alpha-D-Glucose 6-phosphate (R02189, EC 2.7.1.63). Catalysed by polyphosphate glucokinase: OUQ99_20140.
(2) alpha-D-Glucose 6-phosphate <=> D-Fructose 6-phosphate. Reaction R13199 (pgi), as in step 9 of reaction sequence 1.
(3) D-Fructose 6-phosphate => D-Fructose 1,6-bisphosphate. ATP + D-Fructose 6-phosphate <=> ADP + D-Fructose 1,6-bisphosphate (R00756, EC 2.7.1.11). Catalysed by ATP-dependent phosphofructokinase / diphosphate-dependent phosphofructokinase: OUQ99_08595.
(4) D-Fructose 1,6-bisphosphate <=> Glycerone phosphate + D-Glyceraldehyde 3-phosphate (R01068, EC 4.1.2.13). Catalysed by fructose-bisphosphate aldolase, class II: fbaA (OUQ99_30285).
(5) Glycerone phosphate <=> D-Glyceraldehyde 3-phosphate. D-Glyceraldehyde 3-phosphate <=> Glycerone phosphate (R01015, EC 5.3.1.1). Catalysed by triosephosphate isomerase (TIM): tpiA (OUQ99_09130).
(6) D-Glyceraldehyde 3-phosphate <=> 3-Phospho-D-glyceroyl phosphate. D-Glyceraldehyde 3-phosphate + Orthophosphate + NAD+ <=> 3-Phospho-D-glyceroyl phosphate + NADH + H+ (R01061, EC 1.2.1.12). Catalysed by glyceraldehyde 3-phosphate dehydrogenase (phosphorylating): gap (OUQ99_09120).
(7) 3-Phospho-D-glyceroyl phosphate <=> 3-Phospho-D-glycerate. ATP + 3-Phospho-D-glycerate <=> ADP + 3-Phospho-D-glyceroyl phosphate (R01512, EC 2.7.2.3). Catalysed by phosphoglycerate kinase: OUQ99_09125.
(8) 3-Phospho-D-glycerate <=> 2-Phospho-D-glycerate. 2-Phospho-D-glycerate <=> 3-Phospho-D-glycerate (R01518, EC 5.4.2.11). Catalysed by 2,3-bisphosphoglycerate-dependent phosphoglycerate mutase: OUQ99_02485.
(9) 2-Phospho-D-glycerate <=> Phosphoenolpyruvate. 2-Phospho-D-glycerate <=> Phosphoenolpyruvate + H2O (R00658, EC 4.2.1.11). Catalysed by enolase 1/2/3: eno (OUQ99_26965).
(10) Phosphoenolpyruvate => Pyruvate. ATP + Pyruvate <=> ADP + Phosphoenolpyruvate (R00200, EC 2.7.1.40). Catalysed by pyruvate kinase: pyk (OUQ99_22340).

Reaction sequence 3:
(1) Acetyl-CoA + Oxaloacetate <=> Citrate. Citrate + CoA <=> Acetyl-CoA + H2O + Oxaloacetate (R00351, EC 2.3.3.1). Catalysed by citrate synthase: OUQ99_29210.
(2) Citrate => Isocitrate. Citrate <=> cis-Aconitate + H2O (R01325, EC 4.2.1.3). Catalysed by aconitate hydratase A / 2-methylisocitrate dehydratase: acnA (OUQ99_10015), acnA (OUQ99_12740). Then: Isocitrate <=> cis-Aconitate + H2O (R01900, EC 4.2.1.3). Catalysed by aconitate hydratase A / 2-methylisocitrate dehydratase: acnA. Alternatively: Citrate <=> Isocitrate (R01324, EC 4.2.1.3). Catalysed by aconitate hydratase A / 2-methylisocitrate dehydratase: acnA.
(3) Isocitrate => 2-Oxoglutarate. Isocitrate + NADP+ <=> Oxalosuccinate + NADPH + H+ (R01899, EC 1.1.1.42). Catalysed by isocitrate dehydrogenase: OUQ99_04380. Then: Oxalosuccinate <=> 2-Oxoglutarate + CO2 (R00268, EC 1.1.1.42). Catalysed by isocitrate dehydrogenase: OUQ99_04380. Alternatively: Isocitrate + NADP+ <=> 2-Oxoglutarate + CO2 + NADPH + H+ (R00267, EC 1.1.1.42). Catalysed by isocitrate dehydrogenase: OUQ99_04380.
(4) 2-Oxoglutarate + Enzyme N6-(lipoyl)lysine => [Dihydrolipoyllysine-residue succinyltransferase] S-succinyldihydrolipoyllysine. 2-Oxoglutarate + Thiamin diphosphate <=> 3-Carboxy-1-hydroxypropyl-ThPP + CO2 (R00621, EC 1.2.4.2). Catalysed by multifunctional 2-oxoglutarate metabolism enzyme: OUQ99_05660. Then: 3-Carboxy-1-hydroxypropyl-ThPP + Enzyme N6-(lipoyl)lysine <=> [Dihydrolipoyllysine-residue succinyltransferase] S-succinyldihydrolipoyllysine + Thiamin diphosphate (R03316, EC 1.2.4.2). Catalysed by multifunctional 2-oxoglutarate metabolism enzyme: OUQ99_05660. Alternatively: 2-Oxoglutarate + Enzyme N6-(lipoyl)lysine <=> [Dihydrolipoyllysine-residue succinyltransferase] S-succinyldihydrolipoyllysine + CO2 (R01700, EC 1.2.4.2). Catalysed by multifunctional 2-oxoglutarate metabolism enzyme: OUQ99_05660.
(5) [Dihydrolipoyllysine-residue succinyltransferase] S-succinyldihydrolipoyllysine => Succinyl-CoA + Enzyme N6-(dihydrolipoyl)lysine. Succinyl-CoA + Enzyme N6-(dihydrolipoyl)lysine <=> CoA + [Dihydrolipoyllysine-residue succinyltransferase] S-succinyldihydrolipoyllysine (R02570, EC 2.3.1.61). Catalysed by multifunctional 2-oxoglutarate metabolism enzyme: OUQ99_05660.
(6) Enzyme N6-(dihydrolipoyl)lysine => Enzyme N6-(lipoyl)lysine. Enzyme N6-(dihydrolipoyl)lysine + NAD+ <=> Enzyme N6-(lipoyl)lysine + NADH + H+ (R07618, EC 1.8.1.4). Catalysed by dihydrolipoyl dehydrogenase: lpdA (OUQ99_01080), lpdA (OUQ99_08370).
Alternative to steps 4-5: 2-Oxoglutarate <=> Succinyl-CoA. 2 Reduced ferredoxin + Succinyl-CoA + CO2 + 2 H+ <=> 2 Oxidized ferredoxin + 2-Oxoglutarate + CoA (R01197, EC 1.2.7.11, 1.2.7.3). Catalysed by 2-oxoglutarate/2-oxoacid ferredoxin oxidoreductase subunit alpha: OUQ99_27910; 2-oxoglutarate/2-oxoacid ferredoxin oxidoreductase subunit beta: OUQ99_27915.
(7) Succinyl-CoA <=> Succinate. ATP + Succinate + CoA <=> ADP + Orthophosphate + Succinyl-CoA (R00405, EC 6.2.1.5). Catalysed by succinyl-CoA synthetase alpha subunit: sucD (OUQ99_03605), sucD (OUQ99_27010); succinyl-CoA synthetase beta subunit: sucC (OUQ99_03600), sucC (OUQ99_27015).
(8) Succinate <=> Fumarate. Quinone + Succinate <=> Hydroquinone + Fumarate (R02164, EC 1.3.5.1). Catalysed by succinate dehydrogenase flavoprotein subunit: OUQ99_04505, OUQ99_04525; succinate dehydrogenase iron-sulfur subunit: OUQ99_04500, OUQ99_04530; succinate dehydrogenase cytochrome b subunit: OUQ99_04520.
(9) Fumarate <=> (S)-Malate. (S)-Malate <=> Fumarate + H2O (R01082, EC 4.2.1.2). Catalysed by fumarate hydratase, class II: OUQ99_26780.
(10) (S)-Malate <=> Oxaloacetate. (S)-Malate + NAD+ <=> Oxaloacetate + NADH + H+ (R00342, EC 1.1.1.37). Catalysed by malate dehydrogenase: OUQ99_23325.

Reaction sequence 4:
(1) Acetyl-CoA + Oxaloacetate <=> Citrate. Reaction R00351 (OUQ99_29210), as in step 1 of reaction sequence 3.
(2) Citrate => cis-Aconitate. Reaction R01325 (acnA), as in step 2 of reaction sequence 3.
(3) cis-Aconitate => Isocitrate. Reaction R01900 (acnA), as in step 2 of reaction sequence 3.
(4) Isocitrate => Glyoxylate. Isocitrate <=> Succinate + Glyoxylate (R00479, EC 4.1.3.1). Catalysed by isocitrate/methylisocitrate lyase: aceA (OUQ99_20400).
(5) Acetyl-CoA + Glyoxylate <=> (S)-Malate. (S)-Malate + CoA <=> Acetyl-CoA + H2O + Glyoxylate (R00472, EC 2.3.3.9). Catalysed by malate synthase: aceB (OUQ99_23765).
(6) (S)-Malate <=> Oxaloacetate. Reaction R00342 (OUQ99_23325), as in step 10 of reaction sequence 3.

Reaction sequence 5:
(1) beta-D-Glucose 6-phosphate => D-Glucono-1,5-lactone 6-phosphate. Reaction R02736 (zwf), as in step 1 of reaction sequence 1.
(2) D-Glucono-1,5-lactone 6-phosphate => 6-Phospho-D-gluconate. Reaction R02035 (pgl), as in step 2 of reaction sequence 1.
(3) 6-Phospho-D-gluconate => 2-Dehydro-3-deoxy-6-phospho-D-gluconate. 6-Phospho-D-gluconate <=> 2-Dehydro-3-deoxy-6-phospho-D-gluconate + H2O (R02036, EC 4.2.1.12). Catalysed by phosphogluconate dehydratase: edd (OUQ99_30685).
(4) 2-Dehydro-3-deoxy-6-phospho-D-gluconate <=> D-Glyceraldehyde 3-phosphate + Pyruvate (R05605, EC 4.1.2.14). Catalysed by 2-dehydro-3-deoxyphosphogluconate aldolase / (4S)-4-hydroxy-2-oxoglutarate aldolase: eda (OUQ99_21585), eda (OUQ99_30680).

Reaction sequence 6:
(1) Glycine + Lipoylprotein <=> [Protein]-S8-aminomethyldihydrolipoyllysine + CO2 (R03425, EC 1.4.4.2). Catalysed by glycine cleavage system P protein (glycine dehydrogenase): gcvP (OUQ99_20190).
(2) [Protein]-S8-aminomethyldihydrolipoyllysine + Tetrahydrofolate <=> Dihydrolipoylprotein + 5,10-Methylenetetrahydrofolate + Ammonia (R04125, EC 2.1.2.10). Catalysed by glycine cleavage system T protein (aminomethyltransferase): gcvT (OUQ99_25090).
(3) Dihydrolipoylprotein => Lipoylprotein. Dihydrolipoylprotein + NAD+ <=> Lipoylprotein + NADH + H+ (R03815, EC 1.8.1.4). Catalysed by dihydrolipoyl dehydrogenase: lpdA.
(4) From the substrate of step 2: Glycine + Tetrahydrofolate => Ammonia + 5,10-Methylenetetrahydrofolate. Glycine + Tetrahydrofolate + NAD+ <=> 5,10-Methylenetetrahydrofolate + Ammonia + CO2 + NADH + H+ (R01221, EC 1.4.1.27). Catalysed by glycine cleavage system P protein (glycine dehydrogenase): gcvP; dihydrolipoyl dehydrogenase: lpdA; glycine cleavage system T protein (aminomethyltransferase): gcvT; glycine cleavage system H protein: gcvH (OUQ99_20770), gcvH (OUQ99_25095).

Reaction sequence 7:
(1) 3-Phospho-D-glycerate => 3-Phosphonooxypyruvate. 3-Phospho-D-glycerate + NAD+ <=> 3-Phosphonooxypyruvate + NADH + H+ (R01513, EC 1.1.1.95). Catalysed by D-3-phosphoglycerate dehydrogenase / 2-oxoglutarate reductase: OUQ99_25715, serA (OUQ99_26500).
(2) 3-Phosphonooxypyruvate => O-Phospho-L-serine. O-Phospho-L-serine + 2-Oxoglutarate <=> 3-Phosphonooxypyruvate + L-Glutamate (R04173, EC 2.6.1.52). Catalysed by phosphoserine aminotransferase: serC (OUQ99_03385).
(3) O-Phospho-L-serine => L-Serine. O-Phospho-L-serine + H2O <=> L-Serine + Orthophosphate (R00582, EC 3.1.3.3). Catalysed by phosphoserine phosphatase: serB (OUQ99_00800).

Reaction sequence 8:
(1) Propanoyl-CoA => (S)-Methylmalonyl-CoA. ATP + Propanoyl-CoA + HCO3- <=> ADP + Orthophosphate + (S)-Methylmalonyl-CoA (R01859, EC 6.4.1.3). Catalysed by acetyl-CoA/propionyl-CoA/long-chain acyl-CoA carboxylase, biotin carboxylase, biotin carboxyl carrier protein: OUQ99_04460; propionyl-CoA/long-chain acyl-CoA carboxylase carboxyl transferase subunit: OUQ99_04470; acyl-CoA carboxylase epsilon subunit: OUQ99_04465.
(2) (S)-Methylmalonyl-CoA => (R)-Methylmalonyl-CoA. (R)-Methylmalonyl-CoA <=> (S)-Methylmalonyl-CoA (R02765, EC 5.1.99.1). Catalysed by methylmalonyl-CoA/ethylmalonyl-CoA epimerase: mce (OUQ99_25500).
(3) (R)-Methylmalonyl-CoA <=> Succinyl-CoA (R00833, EC 5.4.99.2). Catalysed by methylmalonyl-CoA mutase: OUQ99_02030, scpA (OUQ99_02035).

Reaction sequence 9 (genes listed for only part of it):
(1) CO2 + D-Ribulose 1,5-bisphosphate => 3-Phospho-D-glycerate. Reaction R00024. No gene is listed for this step.
(2) 3-Phospho-D-glycerate <=> 3-Phospho-D-glyceroyl phosphate. Reaction R01512 (OUQ99_09125), as in step 7 of reaction sequence 2.
(3) 3-Phospho-D-glyceroyl phosphate <=> D-Glyceraldehyde 3-phosphate. Reaction R01061 (gap), as in step 6 of reaction sequence 2.
(4) D-Glyceraldehyde 3-phosphate <=> Glycerone phosphate. Reaction R01015 (tpiA), as in step 5 of reaction sequence 2.
(5) D-Glyceraldehyde 3-phosphate + Glycerone phosphate <=> D-Fructose 1,6-bisphosphate. Reaction R01068 (fbaA), as in step 4 of reaction sequence 2.
(6) D-Fructose 1,6-bisphosphate => D-Fructose 6-phosphate. D-Fructose 1,6-bisphosphate + H2O <=> D-Fructose 6-phosphate + Orthophosphate (R00762, EC 3.1.3.11). Catalysed by fructose-1,6-bisphosphatase II: glpX (OUQ99_26740).
(7) D-Fructose 6-phosphate + D-Glyceraldehyde 3-phosphate <=> D-Erythrose 4-phosphate + D-Xylulose 5-phosphate. Reaction R01067 (OUQ99_04205, OUQ99_04210, tkt, OUQ99_17970, OUQ99_17975), as in step 8 of reaction sequence 1.
(8) D-Erythrose 4-phosphate + Glycerone phosphate => Sedoheptulose 1,7-bisphosphate. Sedoheptulose 1,7-bisphosphate <=> Glycerone phosphate + D-Erythrose 4-phosphate (R01829, EC 4.1.2.13). Catalysed by fructose-bisphosphate aldolase, class II: fbaA.
(9) From the product of step 7: D-Erythrose 4-phosphate + D-Fructose 6-phosphate <=> Sedoheptulose 7-phosphate + D-Glyceraldehyde 3-phosphate. Reaction R08575 (tal), as in step 7 of reaction sequence 1.
(10) From the product of step 8: Sedoheptulose 1,7-bisphosphate => Sedoheptulose 7-phosphate. Reaction R01845. No gene is listed for this step.
(11) Sedoheptulose 7-phosphate + D-Glyceraldehyde 3-phosphate <=> D-Ribose 5-phosphate + D-Xylulose 5-phosphate. Reaction R01641 (OUQ99_04205, OUQ99_04210, tkt, OUQ99_17970, OUQ99_17975), as in step 6 of reaction sequence 1.
(12) D-Ribose 5-phosphate <=> D-Ribulose 5-phosphate. Reaction R01056 (OUQ99_06795, OUQ99_21635), as in step 5 of reaction sequence 1.
(13) From the product of step 11: D-Xylulose 5-phosphate <=> D-Ribulose 5-phosphate. Reaction R01529 (rpe), as in step 4 of reaction sequence 1.
(14) D-Ribulose 5-phosphate => D-Ribulose 1,5-bisphosphate. Reaction R01523. No gene is listed for this step.

Reaction sequence 10 (genes listed for only part of it):
(1) Acetyl-CoA <=> Pyruvate. 2 Reduced ferredoxin + Acetyl-CoA + CO2 + 2 H+ <=> 2 Oxidized ferredoxin + Pyruvate + CoA (R01196, EC 1.2.7.11). Catalysed by 2-oxoglutarate/2-oxoacid ferredoxin oxidoreductase subunit alpha: OUQ99_27910; 2-oxoglutarate/2-oxoacid ferredoxin oxidoreductase subunit beta: OUQ99_27915.
(2) Pyruvate => Phosphoenolpyruvate. ATP + Pyruvate + Orthophosphate <=> AMP + Phosphoenolpyruvate + Diphosphate (R00206, EC 2.7.9.1). Catalysed by pyruvate, orthophosphate dikinase: OUQ99_16665, ppdK (OUQ99_23465).
(3) Phosphoenolpyruvate => Oxaloacetate. Orthophosphate + Oxaloacetate <=> H2O + Phosphoenolpyruvate + CO2 (R00345, EC 4.1.1.31). Catalysed by phosphoenolpyruvate carboxylase: OUQ99_04475.
Alternative to steps 2-3: Pyruvate => Oxaloacetate. ATP + Pyruvate + HCO3- <=> ADP + Orthophosphate + Oxaloacetate (R00344, EC 6.4.1.1). Catalysed by pyruvate carboxylase: OUQ99_07760.
(4) Oxaloacetate <=> (S)-Malate. Reaction R00342 (OUQ99_23325), as in step 10 of reaction sequence 3.
(5) (S)-Malate <=> Fumarate. Reaction R01082 (OUQ99_26780), as in step 9 of reaction sequence 3.
(6) Fumarate <=> Succinate. Reaction R02164 (OUQ99_04505, OUQ99_04525, OUQ99_04500, OUQ99_04530, OUQ99_04520), as in step 8 of reaction sequence 3.
(7) Succinate <=> Succinyl-CoA. Reaction R00405 (sucD, sucC), as in step 7 of reaction sequence 3.
(8) Succinyl-CoA <=> 2-Oxoglutarate. Reaction R01197 (OUQ99_27910, OUQ99_27915), as in the alternative to steps 4-5 of reaction sequence 3.
(9) 2-Oxoglutarate <=> Isocitrate. Reaction R00267 (OUQ99_04380), as in step 3 of reaction sequence 3.
(10) Isocitrate => cis-Aconitate. Reaction R01900 (acnA), as in step 2 of reaction sequence 3.
(11) cis-Aconitate => Citrate. Reaction R01325 (acnA), as in step 2 of reaction sequence 3.
(12) Citrate => (3S)-Citryl-CoA. Reaction R01322. No gene is listed for this step.
(13) (3S)-Citryl-CoA => Oxaloacetate + Acetyl-CoA. Reaction R00354. No gene is listed for this step.

Reaction sequence 11 (genes listed for only part of it):
(1) D-Ribulose 1,5-bisphosphate => 2-Phosphoglycolate + 3-Phospho-D-glycerate. Reaction R03140. No gene is listed for this step.
(2) 2-Phosphoglycolate => Glycolate. Reaction R01334. No gene is listed for this step.
(3) Glycolate + Oxygen => Glyoxylate + Hydrogen peroxide. Reaction R00475. No gene is listed for this step.
(4) Hydrogen peroxide => Oxygen. 2 Hydrogen peroxide <=> Oxygen + 2 H2O (R00009, EC 1.11.1.6). Catalysed by catalase: OUQ99_00115, OUQ99_10900, OUQ99_30055.
(5) From the product of step 3: Glyoxylate + L-Glutamate => 2-Oxoglutarate + Glycine. Glycine + 2-Oxoglutarate <=> Glyoxylate + L-Glutamate (R00372, EC 2.6.1.44). Catalysed by alanine-glyoxylate transaminase / serine-glyoxylate transaminase / serine-pyruvate transaminase: OUQ99_12360, OUQ99_16265.
Alternative to step 5: Glyoxylate => Glycine. L-Alanine + Glyoxylate <=> Pyruvate + Glycine (R00369, EC 2.6.1.44). Catalysed by alanine-glyoxylate transaminase / serine-glyoxylate transaminase / serine-pyruvate transaminase: OUQ99_12360, OUQ99_16265.
(6) Glycine => L-Serine. 5,10-Methylenetetrahydrofolate + Glycine + H2O <=> Tetrahydrofolate + L-Serine (R00945, EC 2.1.2.1). Catalysed by glycine hydroxymethyltransferase: OUQ99_25100.
(7) L-Serine + Glyoxylate <=> Hydroxypyruvate + Glycine (R00588, EC 2.6.1.45). Catalysed by alanine-glyoxylate transaminase / serine-glyoxylate transaminase / serine-pyruvate transaminase: OUQ99_12360, OUQ99_16265.
(8) Hydroxypyruvate => D-Glycerate. Reaction R01388 or R01392. No gene is listed for this step.
(9) D-Glycerate => 3-Phospho-D-glycerate. Reaction R01514. No gene is listed for this step.
(10) From the product of step 7: Glycine => Ammonia. Reaction R01221 (gcvP, lpdA, gcvT, gcvH), as in step 4 of reaction sequence 6.

Further reactions:
Acetyl-CoA => Malonyl-CoA. ATP + Acetyl-CoA + HCO3- <=> ADP + Orthophosphate + Malonyl-CoA (R00742, EC 6.4.1.2). Catalysed by acetyl-CoA/propionyl-CoA/long-chain acyl-CoA carboxylase, biotin carboxylase, biotin carboxyl carrier protein: OUQ99_04460.
Acetoacetyl-CoA <=> Acetyl-CoA. 2 Acetyl-CoA <=> CoA + Acetoacetyl-CoA (R00238, EC 2.3.1.16, 2.3.1.9). Catalysed by acetyl-CoA C-acetyltransferase: OUQ99_03430, OUQ99_25495, OUQ99_26910.
(2S)-Ethylmalonyl-CoA <=> (2R)-Ethylmalonyl-CoA (R09979, EC 5.1.99.1). Catalysed by methylmalonyl-CoA/ethylmalonyl-CoA epimerase: mce.
(S)-Malate <=> Pyruvate. (S)-Malate + NAD+ <=> Pyruvate + CO2 + NADH + H+ (R00214, EC 1.1.1.38). Catalysed by malate dehydrogenase (oxaloacetate-decarboxylating): OUQ99_05635, OUQ99_25455.
Acetate <=> Acetyl phosphate. ATP + Acetate <=> ADP + Acetyl phosphate (R00315, EC 2.7.2.1). Catalysed by acetate kinase: OUQ99_14325.
Acetate => Acetyl-CoA. ATP + Acetate + CoA <=> AMP + Diphosphate + Acetyl-CoA (R00235, EC 6.2.1.1). Catalysed by acetyl-CoA synthetase: acs (OUQ99_00755), OUQ99_14270, OUQ99_21460, OUQ99_25055.
10-Formyltetrahydrofolate => 5,10-Methenyltetrahydrofolate. 5,10-Methenyltetrahydrofolate + H2O <=> 10-Formyltetrahydrofolate + H+ (R01655, EC 3.5.4.9). Catalysed by methylenetetrahydrofolate dehydrogenase (NADP+) / methenyltetrahydrofolate cyclohydrolase: OUQ99_04365.
5,10-Methenyltetrahydrofolate => 5,10-Methylenetetrahydrofolate. 5,10-Methylenetetrahydrofolate + NADP+ <=> 5,10-Methenyltetrahydrofolate + NADPH (R01220, EC 1.5.1.5). Catalysed by methylenetetrahydrofolate dehydrogenase (NADP+) / methenyltetrahydrofolate cyclohydrolase: OUQ99_04365.
5,10-Methylenetetrahydrofolate => 5-Methyltetrahydrofolate. 5-Methyltetrahydrofolate + NAD+ <=> 5,10-Methylenetetrahydrofolate + NADH + H+ (R07168, EC 1.5.1.54). Catalysed by methylenetetrahydrofolate reductase (NADH): metF (OUQ99_08655).
Propanoyl-CoA => Propenoyl-CoA. Propanoyl-CoA + Oxygen <=> Propenoyl-CoA + Hydrogen peroxide (R12356, EC 1.3.3.6). Catalysed by acyl-CoA oxidase: OUQ99_02800, OUQ99_08185.
3-Oxopropanoate => Acetyl-CoA. 3-Oxopropanoate + CoA + NAD+ <=> Acetyl-CoA + CO2 + NADH + H+ (R00705, EC 1.2.1.18, 1.2.1.27). Catalysed by malonate-semialdehyde dehydrogenase (acetylating) / methylmalonate-semialdehyde dehydrogenase: OUQ99_05705.
3-Oxopropanoate => Acetyl-CoA. 3-Oxopropanoate + CoA + NADP+ <=> Acetyl-CoA + CO2 + NADPH + H+ (R00706, EC 1.2.1.18). Catalysed by malonate-semialdehyde dehydrogenase (acetylating) / methylmalonate-semialdehyde dehydrogenase: OUQ99_05705.
2-Dehydro-3-deoxy-D-gluconate => 2-Dehydro-3-deoxy-6-phospho-D-gluconate. ATP + 2-Dehydro-3-deoxy-D-gluconate <=> ADP + 2-Dehydro-3-deoxy-6-phospho-D-gluconate (R01541, EC 2.7.1.45). Catalysed by 2-dehydro-3-deoxygluconokinase: OUQ99_01800, OUQ99_21575.
O-Acetyl-L-serine + Hydrogen sulfide => L-Cysteine. O-Acetyl-L-serine + Hydrogen sulfide <=> L-Cysteine + Acetate (R00897, EC 2.5.1.47). Catalysed by cysteine synthase: OUQ99_07365, OUQ99_13065.
D-Ribose 5-phosphate <=> 5-Phospho-alpha-D-ribose 1-diphosphate. ATP + D-Ribose 5-phosphate <=> AMP + 5-Phospho-alpha-D-ribose 1-diphosphate (R01049, EC 2.7.6.1). Catalysed by ribose-phosphate pyrophosphokinase: OUQ99_04250.
(Z)-But-2-ene-1,2,3-tricarboxylate <=> (2S,3R)-3-Hydroxybutane-1,2,3-tricarboxylate. (2S,3R)-3-Hydroxybutane-1,2,3-tricarboxylate <=> (Z)-But-2-ene-1,2,3-tricarboxylate + H2O (R04425, EC 4.2.1.99). Catalysed by aconitate hydratase A / 2-methylisocitrate dehydratase: acnA.
Pyruvate => Acetyl-CoA. Pyruvate + CoA + NAD+ <=> Acetyl-CoA + CO2 + NADH + H+ (R00209, EC 1.2.1.104). Catalysed by pyruvate dehydrogenase E1 component subunit alpha: pdhA (OUQ99_30970); pyruvate dehydrogenase E1 component subunit beta: OUQ99_30975; dihydrolipoyl dehydrogenase: lpdA; pyruvate dehydrogenase E2 component (dihydrolipoyllysine-residue acetyltransferase): sucB (OUQ99_08365), OUQ99_30980.
Butanoyl-CoA => Crotonoyl-CoA. Butanoyl-CoA + FAD <=> FADH2 + Crotonoyl-CoA (R01175, EC 1.3.3.6). Catalysed by acyl-CoA oxidase: OUQ99_02800, OUQ99_08185.
(S)-3-Hydroxybutanoyl-CoA <=> Acetoacetyl-CoA. (S)-3-Hydroxybutanoyl-CoA + NADP+ <=> Acetoacetyl-CoA + NADPH + H+ (R01976, EC 1.1.1.157). Catalysed by 3-hydroxybutyryl-CoA dehydrogenase: OUQ99_16445, OUQ99_18280, OUQ99_25520.
2-Oxoglutarate => Succinyl-CoA. 2-Oxoglutarate + CoA + NAD+ <=> Succinyl-CoA + CO2 + NADH + H+ (R08549, EC 1.2.1.105). Catalysed by dihydrolipoyl dehydrogenase: lpdA; multifunctional 2-oxoglutarate metabolism enzyme: OUQ99_05660.
alpha-D-Glucose 6-phosphate <=> beta-D-Fructose 6-phosphate (R02740, EC 5.3.1.9). Catalysed by glucose-6-phosphate isomerase: pgi.
L-Serine => Ammonia + Pyruvate. L-Serine <=> Pyruvate + Ammonia (R00220, EC 4.3.1.17, 4.3.1.19). Catalysed by L-serine dehydratase: OUQ99_25105; threonine dehydratase: OUQ99_16190, OUQ99_16295.
Formate => CO2. Formate + NAD+ <=> H+ + CO2 + NADH (R00519, EC 1.17.1.9). Catalysed by formate dehydrogenase major subunit: OUQ99_00120; formate dehydrogenase iron-sulfur subunit: OUQ99_00125.
D-Gluconic acid => 6-Phospho-D-gluconate. ATP + D-Gluconic acid <=> ADP + 6-Phospho-D-gluconate (R01737, EC 2.7.1.12). Catalysed by gluconokinase: OUQ99_05825.
Formaldehyde => Formate. Formaldehyde + NAD+ + H2O <=> Formate + NADH + H+ (R00604, EC 1.2.1.46). Catalysed by glutathione-independent formaldehyde dehydrogenase: fdhA (OUQ99_02600).
Formaldehyde => Formate. S-(Hydroxymethyl)glutathione + NAD+ <=> S-Formylglutathione + NADH + H+ (R06983, EC 1.1.1.284). Catalysed by S-(hydroxymethyl)glutathione dehydrogenase / alcohol dehydrogenase: OUQ99_16000.

Other genes on the map:
prpB (OUQ99_29005): methylisocitrate lyase [K03417; EC 4.1.3.30]
OUQ99_08355: glucose 1-dehydrogenase [K22969; EC 1.1.1.47]

Name of this pathway: Carbon metabolism - Streptomonospora nanhaiensis
KEGG pathway snah01200
Class: Pathway map

Carbon metabolism is the most basic aspect of life. This map presents an overall view of central carbon metabolism, where the number of carbons is shown for each compound denoted by a circle, excluding a cofactor (CoA, CoM, THF, or THMPT) that is replaced by an asterisk. The map contains carbon utilization pathways of glycolysis (map00010), pentose phosphate pathway (map00030), and citrate cycle (map00020), and six known carbon fixation pathways (map00710 and map00720) as well as some pathways of methane metabolism (map00680). The six carbon fixation pathways are: (1) reductive pentose phosphate cycle (Calvin cycle) in plants and cyanobacteria that perform oxygenic photosynthesis, (2) reductive citrate cycle in photosynthetic green sulfur bacteria and some chemolithoautotrophs, (3) 3-hydroxypropionate bi-cycle in photosynthetic green nonsulfur bacteria, two variants of 4-hydroxybutyrate pathways in Crenarchaeota called (4) hydroxypropionate-hydroxybutyrate cycle and (5) dicarboxylate-hydroxybutyrate cycle, and (6) reductive acetyl-CoA pathway in methanogenic bacteria.

Modules complete in this genome:
Serine biosynthesis, glycerate-3P => serine (M00020)
Citrate cycle, first carbon oxidation, oxaloacetate => 2-oxoglutarate (M00010)
Citrate cycle, second carbon oxidation, 2-oxoglutarate => oxaloacetate (M00011)
Glyoxylate cycle (M00012)
Glycolysis, core module involving three-carbon compounds (M00002)
Pentose phosphate pathway (Pentose phosphate cycle) (M00004)
PRPP biosynthesis, ribose-5P => PRPP (M00005)
Pentose phosphate pathway, oxidative phase, glucose-6P => ribulose-5P (M00006)
Glycolysis (Embden-Meyerhof pathway), glucose => pyruvate (M00001)
Pentose phosphate pathway, non-oxidative phase, fructose-6P => ribose-5P (M00007)
Entner-Doudoroff pathway, glucose-6P => glyceraldehyde-3P + pyruvate (M00008)
Citrate cycle (TCA cycle, Krebs cycle) (M00009)
Propanoyl-CoA metabolism, propanoyl-CoA => succinyl-CoA (M00741)
Glycine cleavage system (M00621)
CAM (Crassulacean acid metabolism), dark (M00168)
Pyruvate oxidation, pyruvate => acetyl-CoA (M00307)
